AGORA2 Staphylococcus aureus subsp aureus 3989: Glycerophospholipid metabolism (part 2 of 2)
Organism: Staphylococcus aureus subsp aureus 3989
160 reactions and 20 genes.

82. isotetradecanoyl-CDPdiacylglycerolsn-glycerol-3-phosphate 3-phosphatidyltransferase, EC 2.7.8.5
   CDP-1,2-diisotetradecanoylglycerol (12-methyl-tridecanoyl, iso-C14) + Glycerol 3-phosphate -> CMP + proton + Phosphatidylglycerophosphate (12-methyltridecanoyl, iso-C14)  (cytosol)
   Genes: B706_RS0112880

83. isopentadecanoyl-glycerol-3-phosphate O-acyltransferase, EC 2.3.1.15
   Glycerol 3-phosphate + proton + fa3coa,Iso-C15:0 CoA Isopentadecanoyl-CoA -> 1-isopentadecanoyl-sn-glycerol 3-phosphate (13-methyl-tetradecanoyl, iso-C15) + Coenzyme A  (cytosol)
   Genes: B706_RS0112595 and B706_RS0113305

84. isopentadecanoyl-1-acylglycerol-3-phosphate O-acyltransferase, EC 2.3.1.51
   1-isopentadecanoyl-sn-glycerol 3-phosphate (13-methyl-tetradecanoyl, iso-C15) + fa3coa,Iso-C15:0 CoA Isopentadecanoyl-CoA -> Coenzyme A + proton + 1,2-diisopentadecanoyl-sn-glycerol 3-phosphate (13-methyl-tetradecanoyl, iso-C15)  (cytosol)
   Genes: B706_RS0108020

85. isopentadecanoyl-phosphatidate cytidylyltransferase, EC 2.7.7.41
   CTP + proton + 1,2-diisopentadecanoyl-sn-glycerol 3-phosphate (13-methyl-tetradecanoyl, iso-C15) -> CDP-1,2-diisopentadecanoylglycerol (13-methyl-tetradecanoyl, iso-C15) + Diphosphate  (cytosol)
   Genes: B706_RS0112770

86. isopentadecanoyl-CDPdiacylglycerolsn-glycerol-3-phosphate 3-phosphatidyltransferase, EC 2.7.8.5
   CDP-1,2-diisopentadecanoylglycerol (13-methyl-tetradecanoyl, iso-C15) + Glycerol 3-phosphate -> CMP + proton + Phosphatidylglycerophosphate (13-methyltetradecanoyl, iso-C15)  (cytosol)
   Genes: B706_RS0112880

87. isohexadecanoyl-glycerol-3-phosphate O-acyltransferase, EC 2.3.1.15
   Glycerol 3-phosphate + proton + fa6coa,Iso-C16:0 CoA Isohexadecanoyl-CoA -> 1-isohexadecanoyl-sn-glycerol 3-phosphate (14-methyl-pentadecanoyl, iso-C16) + Coenzyme A  (cytosol)
   Genes: B706_RS0112595 and B706_RS0113305

88. isohexadecanoyl-1-acylglycerol-3-phosphate O-acyltransferase, EC 2.3.1.51
   1-isohexadecanoyl-sn-glycerol 3-phosphate (14-methyl-pentadecanoyl, iso-C16) + fa6coa,Iso-C16:0 CoA Isohexadecanoyl-CoA -> Coenzyme A + proton + 1,2-diisohexadecanoyl-sn-glycerol 3-phosphate (14-methyl-pentadecanoyl, iso-C16)  (cytosol)
   Genes: B706_RS0108020

89. isohexadecanoyl-phosphatidate cytidylyltransferase, EC 2.7.7.41
   CTP + proton + 1,2-diisohexadecanoyl-sn-glycerol 3-phosphate (14-methyl-pentadecanoyl, iso-C16) -> CDP-1,2-diisohexadecanoylglycerol (14-methyl-pentadecanoyl, iso-C16) + Diphosphate  (cytosol)
   Genes: B706_RS0112770

90. isohexadecanoyl-CDPdiacylglycerolsn-glycerol-3-phosphate 3-phosphatidyltransferase, EC 2.7.8.5
   CDP-1,2-diisohexadecanoylglycerol (14-methyl-pentadecanoyl, iso-C16) + Glycerol 3-phosphate -> CMP + proton + Phosphatidylglycerophosphate (14-methylpentadecanoyl, iso-C16)  (cytosol)
   Genes: B706_RS0112880

91. isoheptadecanoyl-glycerol-3-phosphate O-acyltransferase, EC 2.3.1.15
   Glycerol 3-phosphate + fa11coa, Iso-C17:0 CoA Isoheptadecanoyl-CoA -> 1-isoheptadecanoyl-sn-glycerol 3-phosphate (15-methyl-hexadecanoyl, iso-C17) + Coenzyme A  (cytosol)
   Genes: B706_RS0112595 and B706_RS0113305

92. isoheptadecanoyl-1-acylglycerol-3-phosphate O-acyltransferase, EC 2.3.1.51
   1-isoheptadecanoyl-sn-glycerol 3-phosphate (15-methyl-hexadecanoyl, iso-C17) + fa11coa, Iso-C17:0 CoA Isoheptadecanoyl-CoA -> Coenzyme A + 1,2-diisoheptadecanoyl-sn-glycerol 3-phosphate (15-methyl-hexadecanoyl, iso-C17)  (cytosol)
   Genes: B706_RS0108020

93. isoheptadecanoyl-phosphatidate cytidylyltransferase, EC 2.7.7.41
   CTP + proton + 1,2-diisoheptadecanoyl-sn-glycerol 3-phosphate (15-methyl-hexadecanoyl, iso-C17) -> CDP-1,2-diisoheptadecanoylglycerol (15-methyl-hexadecanoyl, iso-C17) + Diphosphate  (cytosol)
   Genes: B706_RS0112770

94. isoheptadecanoyl-CDPdiacylglycerolsn-glycerol-3-phosphate 3-phosphatidyltransferase, EC 2.7.8.5
   CDP-1,2-diisoheptadecanoylglycerol (15-methyl-hexadecanoyl, iso-C17) + Glycerol 3-phosphate -> CMP + proton + Phosphatidylglycerophosphate (15-methyl-hexadecanoyl, iso-C17)  (cytosol)
   Genes: B706_RS0112880

95. isoheptadecanoyl-Phosphatidylglycerophosphate phosphohydrolase, EC 3.1.3.27
   Water + Phosphatidylglycerophosphate (15-methyl-hexadecanoyl, iso-C17) -> Phosphatidylglycerol (15-methyl-hexadecanoyl, iso-C17) + hydrogenphosphate  (cytosol)

96. isoheptadecanoyl-CDPdiacylglycerol-serine O-phosphatidyltransferase, EC 2.7.8.8
   CDP-1,2-diisoheptadecanoylglycerol (15-methyl-hexadecanoyl, iso-C17) + L-serine -> CMP + proton + Phosphatidylserine (15-methyl-hexadecanoyl, iso-C17)  (cytosol)

97. isoheptadecanoyl-phosphatidylserine decarboxylase, EC 4.1.1.65
   proton + Phosphatidylserine (15-methyl-hexadecanoyl, iso-C17) -> Carbon dioxide + Phosphatidylethanolamine (15-methyl-hexadecanoyl, iso-C17)  (cytosol)

98. isoheptadecanoyl-phosphatidic acid phosphatase, EC 3.1.3.4
   Water + 1,2-diisoheptadecanoyl-sn-glycerol 3-phosphate (15-methyl-hexadecanoyl, iso-C17) -> 1,2-Diisoheptadecanoyl-sn-glycerol + hydrogenphosphate  (cytosol)

99. isoheptadecanoyl-Diacylglycerol kinase, EC 2.7.1.107
   1,2-Diisoheptadecanoyl-sn-glycerol + ATP -> ADP + proton + 1,2-diisoheptadecanoyl-sn-glycerol 3-phosphate (15-methyl-hexadecanoyl, iso-C17)  (cytosol)
   Genes: B706_RS0110055

100. glycerol-3-phosphate cytidylyltransferase, EC 2.7.7.39
   CTP + Glycerol 3-phosphate + proton -> CDPglycerol + Diphosphate  (cytosol)
   Genes: B706_RS0102420

101. Glycerol-3-Phosphate Dehydrogenase (NAD), EC 1.1.1.94
   Glycerol 3-phosphate + Nicotinamide adenine dinucleotide <-> Dihydroxyacetone phosphate + proton + Nicotinamide adenine dinucleotide - reduced  (cytosol)
   Genes: B706_RS0109165

102. Alkaline Phosphatase, EC 3.1.3.1
   Dihydroxyacetone phosphate + Water -> glycerone + hydrogenphosphate  (cytosol)
   Genes: B706_RS0111115

103. glycerol-3-phosphate dehydrogenase (NADP), EC 1.1.1.94
   Glycerol 3-phosphate + Nicotinamide adenine dinucleotide phosphate -> Dihydroxyacetone phosphate + proton + Nicotinamide adenine dinucleotide phosphate - reduced  (cytosol)
   Genes: B706_RS0109165

104. glycerol-3-phosphate dehydrogenase (ubiquinone-8), EC 1.1.99.5
   Glycerol 3-phosphate + Ubiquinone-8 -> Dihydroxyacetone phosphate + Ubiquinol-8  (cytosol)
   Genes: B706_RS0112965

105. glycerol-3-phosphate dehydrogenase (menaquinone-8), EC 1.1.99.5
   Glycerol 3-phosphate + Menaquinone 8 -> Dihydroxyacetone phosphate + Menaquinol 8  (cytosol)
   Genes: B706_RS0112965

106. glycerol-3-phosphate dehydrogenase (demethylmenaquinone-8), EC 1.1.99.5
   2-Demethylmenaquinone 8 + Glycerol 3-phosphate -> 2-Demethylmenaquinol 8 + Dihydroxyacetone phosphate  (cytosol)
   Genes: B706_RS0112965

107. glycerol 3 phosphate dehydrogenase FAD irreversible
   Flavin adenine dinucleotide oxidized + Glycerol 3-phosphate -> Dihydroxyacetone phosphate + Flavin adenine dinucleotide reduced  (cytosol)
   Genes: B706_RS0112965

108. Phosphatidylserine syntase (n-C18:0), EC 2.7.8.8
   CDP-1,2-dioctadecanoylglycerol + L-serine -> CMP + proton + phosphatidylserine (dioctadecanoyl, n-C18:0)  (cytosol)

109. Phosphatidylserine decarboxylase (n-C18:0), EC 4.1.1.65
   proton + phosphatidylserine (dioctadecanoyl, n-C18:0) -> Carbon dioxide + phosphatidylethanolamine (dioctadecanoyl, n-C18:0)  (cytosol)

110. anteisopentadecanoyl-UDP-glucosyltransferase (monoglucosyl)
   1,2-Dianteisopentadecanoyl-sn-glycerol + UDPglucose <-> proton + Monoglucosyl-1,2 dianteisopentadecanoylglycerol + UDP  (cytosol)
   Genes: B706_RS0103905

111. anteisopentadecanoyl-UDP-glucosyltransferase (diglucosyl)
   Monoglucosyl-1,2 dianteisopentadecanoylglycerol + UDPglucose <-> Diglucosyl-1,2 dianteisopentadecanoylglycerol + proton + UDP  (cytosol)
   Genes: B706_RS0103905

112. 6-carboxyhexanoate-CoA ligase, EC 6.2.1.14
   ATP + Coenzyme A + Pimelate -> AMP + Pimeloyl-CoA + Diphosphate  (cytosol)

113. diacylglycerol kinase (n-C12:0), EC 2.7.1.107
   1,2-Diacyl-sn-glycerol (didodecanoyl, n-C12:0) + ATP -> ADP + proton + 1,2-didodecanoyl-sn-glycerol 3-phosphate  (cytosol)
   Genes: B706_RS0110055

114. diacylglycerol kinase (n-C14:0), EC 2.7.1.107
   1,2-Diacyl-sn-glycerol (ditetradecanoyl, n-C14:0) + ATP -> ADP + proton + 1,2-ditetradecanoyl-sn-glycerol 3-phosphate  (cytosol)
   Genes: B706_RS0110055

115. diacylglycerol kinase (n-C14:1), EC 2.7.1.107
   1,2-Diacyl-sn-glycerol (ditetradec-7-enoyl, n-C14:1) + ATP -> ADP + proton + 1,2-ditetradec-7-enoyl-sn-glycerol 3-phosphate  (cytosol)
   Genes: B706_RS0110055

116. diacylglycerol kinase (n-C16:0), EC 2.7.1.107
   1,2-Diacyl-sn-glycerol (dihexadecanoyl, n-C16:0) + ATP -> ADP + proton + 1,2-dihexadecanoyl-sn-glycerol 3-phosphate  (cytosol)
   Genes: B706_RS0110055

117. diacylglycerol kinase (n-C16:1), EC 2.7.1.107
   1,2-Diacyl-sn-glycerol (dihexadec-9-enoyl, n-C16:1) + ATP -> ADP + proton + 1,2-dihexadec-9-enoyl-sn-glycerol 3-phosphate  (cytosol)
   Genes: B706_RS0110055

118. diacylglycerol kinase (n-C18:1), EC 2.7.1.107
   1,2-Diacyl-sn-glycerol (dioctadec-11-enoyl, n-C18:1) + ATP -> ADP + proton + 1,2-dioctadec-11-enoyl-sn-glycerol 3-phosphate  (cytosol)
   Genes: B706_RS0110055

119. Glycerophosphodiester Phosphodiesterase (Glycerophosphocholine), EC 3.1.4.2, 3.1.4.46
   sn-Glycero-3-phosphocholine + Water -> Choline + Glycerol 3-phosphate + proton  (cytosol)
   Genes: (B706_RS0104460 or B706_RS0108525) or (B706_RS0103625 or B706_RS0105125 or B706_RS0114150)

120. anteisopentadecanoyl-Diacylglycerol kinase, EC 2.7.1.107
   1,2-Dianteisopentadecanoyl-sn-glycerol + ATP -> ADP + proton + 1,2-dianteisopentadecanoyl-sn-glycerol 3-phosphate (12-methyl-tetradecanoyl, anteiso-C15)  (cytosol)
   Genes: B706_RS0110055

121. isohexadecanoyl-Diacylglycerol kinase, EC 2.7.1.107
   1,2-Diisohexadecanoyl-sn-glycerol + ATP -> ADP + proton + 1,2-diisohexadecanoyl-sn-glycerol 3-phosphate (14-methyl-pentadecanoyl, iso-C16)  (cytosol)
   Genes: B706_RS0110055

122. isopentadecanoyl-Diacylglycerol kinase, EC 2.7.1.107
   1,2-Diisopentadecanoyl-sn-glycerol + ATP -> ADP + proton + 1,2-diisopentadecanoyl-sn-glycerol 3-phosphate (13-methyl-tetradecanoyl, iso-C15)  (cytosol)
   Genes: B706_RS0110055

123. isotetradecanoyl-Diacylglycerol kinase, EC 2.7.1.107
   1,2-Diisotetradecanoyl-sn-glycerol + ATP -> ADP + proton + 1,2-diisotetradecanoyl-sn-glycerol 3-phosphate (12-methyl-tridecanoyl, iso-C14)  (cytosol)
   Genes: B706_RS0110055

124. Lysophospholipase L1 (2-acylglycerophosphoethanolamine, n-C12:0), EC 3.1.1.5
   1-Acyl-sn-glycero-3-phosphoethanolamine (n-C12:0) + Water -> laurate + sn-Glycero-3-phosphoethanolamine + proton  (cytosol)
   Genes: B706_RS0108275

125. Glycerophosphodiester phosphodiesterase (Glycerophosphoethanolamine), EC 3.1.4.46
   sn-Glycero-3-phosphoethanolamine + Water -> Ethanolamine + Glycerol 3-phosphate + proton  (cytosol)
   Genes: (B706_RS0108525 or B706_RS0104460) or (B706_RS0114150 or B706_RS0105125 or B706_RS0103625)

126. Lysophospholipase L1 (2-acylglycerophosphoethanolamine, n-C14:0), EC 3.1.1.5
   1-Acyl-sn-glycero-3-phosphoethanolamine (n-C14:0) + Water -> sn-Glycero-3-phosphoethanolamine + proton + tetradecanoate (n-C14:0)  (cytosol)
   Genes: B706_RS0108275

127. Lysophospholipase L1 (2-acylglycerophosphoethanolamine, n-C14:1), EC 3.1.1.5
   1-Acyl-sn-glycero-3-phosphoethanolamine (n-C14:1) + Water -> sn-Glycero-3-phosphoethanolamine + proton + tetradecenoate (n-C14:1)  (cytosol)
   Genes: B706_RS0108275

128. Lysophospholipase L1 (2-acylglycerophosphoethanolamine, n-C16:0), EC 3.1.1.5
   1-Acyl-sn-glycero-3-phosphoethanolamine (n-C16:0) + Water -> sn-Glycero-3-phosphoethanolamine + proton + Hexadecanoate (n-C16:0)  (cytosol)
   Genes: B706_RS0108275

129. Lysophospholipase L1 (2-acylglycerophosphoethanolamine, n-C16:1), EC 3.1.1.5
   1-Acyl-sn-glycero-3-phosphoethanolamine (n-C16:1) + Water -> sn-Glycero-3-phosphoethanolamine + proton + Hexadecenoate (n-C16:1)  (cytosol)
   Genes: B706_RS0108275

130. Lysophospholipase L1 (2-acylglycerophosphoethanolamine, n-C18:0), EC 3.1.1.5
   1-Acyl-sn-glycero-3-phosphoethanolamine (n-C18:0) + Water -> sn-Glycero-3-phosphoethanolamine + proton + octadecanoate (n-C18:0)  (cytosol)
   Genes: B706_RS0108275

131. Lysophospholipase L1 (2-acylglycerophosphoethanolamine, n-C18:1), EC 3.1.1.5
   1-Acyl-sn-glycero-3-phosphoethanolamine (n-C18:1) + Water -> sn-Glycero-3-phosphoethanolamine + proton + octadecenoate (n-C18:1)  (cytosol)
   Genes: B706_RS0108275

132. Lysophospholipase L1 (2-acylglycerophosphoglycerol, n-C12:0), EC 3.1.1.5
   1-Acyl-sn-glycero-3-phosphoglycerol (n-C12:0) + Water -> laurate + Glycerophosphoglycerol + proton  (cytosol)
   Genes: B706_RS0108275

133. Glycerophosphodiester phosphodiesterase (Glycerophosphoglycerol), EC 3.1.4.46
   Glycerophosphoglycerol + Water -> Glycerol 3-phosphate + Glycerol + proton  (cytosol)
   Genes: (B706_RS0104460 or B706_RS0108525) or (B706_RS0105125 or B706_RS0103625 or B706_RS0114150)

134. Lysophospholipase L1 (2-acylglycerophosphoglycerol, n-C14:0), EC 3.1.1.5
   1-Acyl-sn-glycero-3-phosphoglycerol (n-C14:0) + Water -> Glycerophosphoglycerol + proton + tetradecanoate (n-C14:0)  (cytosol)
   Genes: B706_RS0108275

135. Lysophospholipase L1 (2-acylglycerophosphoglycerol, n-C14:1), EC 3.1.1.5
   1-Acyl-sn-glycero-3-phosphoglycerol (n-C14:1) + Water -> Glycerophosphoglycerol + proton + tetradecenoate (n-C14:1)  (cytosol)
   Genes: B706_RS0108275

136. Lysophospholipase L1 (2-acylglycerophosphoglycerol, n-C16:0), EC 3.1.1.5
   1-Acyl-sn-glycero-3-phosphoglycerol (n-C16:0) + Water -> Glycerophosphoglycerol + proton + Hexadecanoate (n-C16:0)  (cytosol)
   Genes: B706_RS0108275

137. Lysophospholipase L1 (2-acylglycerophosphoglycerol, n-C16:1), EC 3.1.1.5
   1-Acyl-sn-glycero-3-phosphoglycerol (n-C16:1) + Water -> Glycerophosphoglycerol + proton + Hexadecenoate (n-C16:1)  (cytosol)
   Genes: B706_RS0108275

138. Lysophospholipase L1 (2-acylglycerophosphoglycerol, n-C18:0), EC 3.1.1.5
   1-Acyl-sn-glycero-3-phosphoglycerol (n-C18:0) + Water -> Glycerophosphoglycerol + proton + octadecanoate (n-C18:0)  (cytosol)
   Genes: B706_RS0108275

139. Lysophospholipase L1 (2-acylglycerophosphoglycerol, n-C18:1), EC 3.1.1.5
   1-Acyl-sn-glycero-3-phosphoglycerol (n-C18:1) + Water -> Glycerophosphoglycerol + proton + octadecenoate (n-C18:1)  (cytosol)
   Genes: B706_RS0108275

140. Lysophospholipase L2 (2-acylglycerophosphotidate, n-C12:0), EC 3.1.1.5
   2-dodecanoyl-sn-glycerol 3-phosphate + Water -> laurate + Glycerol 3-phosphate + 2 proton  (cytosol)
   Genes: B706_RS0108275

141. Lysophospholipase L2 (2-acylglycerophosphotidate, n-C14:0), EC 3.1.1.5
   2-tetradecanoyl-sn-glycerol 3-phosphate + Water -> Glycerol 3-phosphate + 2 proton + tetradecanoate (n-C14:0)  (cytosol)
   Genes: B706_RS0108275

142. Lysophospholipase L2 (2-acylglycerophosphotidate, n-C14:1), EC 3.1.1.5
   2-tetradec-7-enoyl-sn-glycerol 3-phosphate + Water -> Glycerol 3-phosphate + 2 proton + tetradecenoate (n-C14:1)  (cytosol)
   Genes: B706_RS0108275

143. Lysophospholipase L2 (2-acylglycerophosphotidate, n-C16:0), EC 3.1.1.5
   2-hexadecanoyl-sn-glycerol 3-phosphate + Water -> Glycerol 3-phosphate + 2 proton + Hexadecanoate (n-C16:0)  (cytosol)
   Genes: B706_RS0108275

144. Lysophospholipase L2 (2-acylglycerophosphotidate, n-C16:1), EC 3.1.1.5
   2-hexadec-9-enoyl-sn-glycerol 3-phosphate + Water -> Glycerol 3-phosphate + 2 proton + Hexadecenoate (n-C16:1)  (cytosol)
   Genes: B706_RS0108275

145. Lysophospholipase L2 (2-acylglycerophosphotidate, n-C18:0), EC 3.1.1.5
   2-octadecanoyl-sn-glycerol 3-phosphate + Water -> Glycerol 3-phosphate + 2 proton + octadecanoate (n-C18:0)  (cytosol)
   Genes: B706_RS0108275

146. Lysophospholipase L2 (2-acylglycerophosphotidate, n-C18:1), EC 3.1.1.5
   2-octadec-11-enoyl-sn-glycerol 3-phosphate + Water -> Glycerol 3-phosphate + 2 proton + octadecenoate (n-C18:1)  (cytosol)
   Genes: B706_RS0108275

147. Lysophospholipase L2 (2-acylglycerophosphoethanolamine, n-C12:0), EC 3.1.1.5
   2-Acyl-sn-glycero-3-phosphoethanolamine (n-C12:0) + Water -> laurate + sn-Glycero-3-phosphoethanolamine + proton  (cytosol)
   Genes: B706_RS0108275

148. Lysophospholipase L2 (2-acylglycerophosphoethanolamine, n-C14:0), EC 3.1.1.5
   2-Acyl-sn-glycero-3-phosphoethanolamine (n-C14:0) + Water -> sn-Glycero-3-phosphoethanolamine + proton + tetradecanoate (n-C14:0)  (cytosol)
   Genes: B706_RS0108275

149. Lysophospholipase L2 (2-acylglycerophosphoethanolamine, n-C14:1), EC 3.1.1.5
   2-Acyl-sn-glycero-3-phosphoethanolamine (n-C14:1) + Water -> sn-Glycero-3-phosphoethanolamine + proton + tetradecenoate (n-C14:1)  (cytosol)
   Genes: B706_RS0108275

150. Lysophospholipase L2 (2-acylglycerophosphoethanolamine, n-C16:0), EC 3.1.1.5
   2-Acyl-sn-glycero-3-phosphoethanolamine (n-C16:0) + Water -> sn-Glycero-3-phosphoethanolamine + proton + Hexadecanoate (n-C16:0)  (cytosol)
   Genes: B706_RS0108275

151. Lysophospholipase L2 (2-acylglycerophosphoethanolamine, n-C16:1), EC 3.1.1.5
   2-Acyl-sn-glycero-3-phosphoethanolamine (n-C16:1) + Water -> sn-Glycero-3-phosphoethanolamine + proton + Hexadecenoate (n-C16:1)  (cytosol)
   Genes: B706_RS0108275

152. Lysophospholipase L2 (2-acylglycerophosphoethanolamine, n-C18:0), EC 3.1.1.5
   2-Acyl-sn-glycero-3-phosphoethanolamine (n-C18:0) + Water -> sn-Glycero-3-phosphoethanolamine + proton + octadecanoate (n-C18:0)  (cytosol)
   Genes: B706_RS0108275

153. Lysophospholipase L2 (2-acylglycerophosphoethanolamine, n-C18:1), EC 3.1.1.5
   2-Acyl-sn-glycero-3-phosphoethanolamine (n-C18:1) + Water -> sn-Glycero-3-phosphoethanolamine + proton + octadecenoate (n-C18:1)  (cytosol)
   Genes: B706_RS0108275

154. Lysophospholipase L2 (2-acylglycerophosphoglycerol, n-C12:0), EC 3.1.1.5
   2-Acyl-sn-glycero-3-phosphoglycerol (n-C12:0) + Water -> laurate + Glycerophosphoglycerol + proton  (cytosol)
   Genes: B706_RS0108275

155. Lysophospholipase L2 (2-acylglycerophosphoglycerol, n-C14:0), EC 3.1.1.5
   2-Acyl-sn-glycero-3-phosphoglycerol (n-C14:0) + Water -> Glycerophosphoglycerol + proton + tetradecanoate (n-C14:0)  (cytosol)
   Genes: B706_RS0108275

156. Lysophospholipase L2 (2-acylglycerophosphoglycerol, n-C14:1), EC 3.1.1.5
   2-Acyl-sn-glycero-3-phosphoglycerol (n-C14:1) + Water -> Glycerophosphoglycerol + proton + tetradecenoate (n-C14:1)  (cytosol)
   Genes: B706_RS0108275

157. Lysophospholipase L2 (2-acylglycerophosphoglycerol, n-C16:0), EC 3.1.1.5
   2-Acyl-sn-glycero-3-phosphoglycerol (n-C16:0) + Water -> Glycerophosphoglycerol + proton + Hexadecanoate (n-C16:0)  (cytosol)
   Genes: B706_RS0108275

158. Lysophospholipase L2 (2-acylglycerophosphoglycerol, n-C16:1), EC 3.1.1.5
   2-Acyl-sn-glycero-3-phosphoglycerol (n-C16:1) + Water -> Glycerophosphoglycerol + proton + Hexadecenoate (n-C16:1)  (cytosol)
   Genes: B706_RS0108275

159. Lysophospholipase L2 (2-acylglycerophosphoglycerol, n-C18:0), EC 3.1.1.5
   2-Acyl-sn-glycero-3-phosphoglycerol (n-C18:0) + Water -> Glycerophosphoglycerol + proton + octadecanoate (n-C18:0)  (cytosol)
   Genes: B706_RS0108275

160. Lysophospholipase L2 (2-acylglycerophosphoglycerol, n-C18:1), EC 3.1.1.5
   2-Acyl-sn-glycero-3-phosphoglycerol (n-C18:1) + Water -> Glycerophosphoglycerol + proton + octadecenoate (n-C18:1)  (cytosol)
   Genes: B706_RS0108275